Sulfur metabolism in Roseobacter litoralis Och 149
Subsystem of KBase model GCF_000154785.2, a genome-scale metabolic model of Roseobacter litoralis Och 149. It holds 3 reactions and 2 genes.
The model file names no subsystems; reactions are grouped by the subsystem or pathway that their identifiers have in BiGG, VMH, KEGG or MetaCyc, so a group may be only a fragment of its pathway.

1. AMP,sulfite:thioredoxin-disulfide oxidoreductase(adenosine-5'-phosphosulfate-forming), EC 1.8.4.10
   APS + trdrd → AMP + H+ + Sulfite + trdox  (cytosol)
   Genes: RLO149_RS07060

2. hydrogen-sulfide:NADP+ oxidoreductase, EC 1.8.1.2, 1.8.2.2
   3 H2O + 3 NADP + H2S ⇌ 3 NADPH + 3 H+ + Sulfite  (cytosol)
   Genes: RLO149_RS07065

3. adenosine 3',5'-bisphosphate,sulfite:oxidized-thioredoxin oxidoreductase (3'-phosphoadenosine-5'-phosphosulfate -forming), EC 1.8.4.8
   3-phosphoadenylylsulfate + trdrd → Adenosine 3-5-bisphosphate + H+ + Sulfite + trdox  (cytosol)
   Genes: RLO149_RS07060